Glycolysis / Gluconeogenesis in Homo sapiens
Subsystem of ecModel_batch (SysBioChalmers/EnzymeConstrained_humanModels), a genome-scale metabolic model of Homo sapiens. It holds 113 reactions and 49 genes.

- ethanol + NAD+ => pmet_HMR_3905 in the cytosol. (arm), encoded by PTGR3 or ADH5.
- pmet_HMR_3905 [cytosol] + 0.00057249 prot_Q8N4Q0 [extracellular] => acetaldehyde [cytosol] + H+ [cytosol] + NADH [cytosol]. (No1), encoded by PTGR3.
- acetaldehyde + H2O + NADP+ => pmet_HMR_4283 in the cytosol. (arm), encoded by ALDH3B1 or ALDH1A3.
- pmet_HMR_4283 [cytosol] + 7.1592e-06 prot_P43353 [extracellular] => acetate [cytosol] + 2 H+ [cytosol] + NADPH [cytosol]. (No1), encoded by ALDH3B1.
- acetate [cytosol] + ATP [cytosol] + CoA [cytosol] + 2.9551e-08 prot_Q9NR19 [extracellular] => acetyl-CoA [cytosol] + AMP [cytosol] + PPi [cytosol]. (No1), encoded by ACSS2.
- acetate [cytosol] + ATP [cytosol] + H+ [cytosol] + 2.9551e-08 prot_Q9NR19 [extracellular] => acetyl adenylate [cytosol] + PPi [cytosol]. (No1), encoded by ACSS2.
- acetyl adenylate [cytosol] + CoA [cytosol] + 1.917e-06 prot_Q9NR19 [extracellular] => acetyl-CoA [cytosol] + AMP [cytosol] + H+ [cytosol]. (No1), encoded by ACSS2.
- pmet_HMR_4283 [cytosol] + 7.1592e-06 prot_P47895 [extracellular] => acetate [cytosol] + 2 H+ [cytosol] + NADPH [cytosol]. (No2), encoded by ALDH1A3.
- pmet_HMR_3905 [cytosol] + 1.5288e-07 prot_P11766 [extracellular] => acetaldehyde [cytosol] + H+ [cytosol] + NADH [cytosol]. (No2), encoded by ADH5.
- ethanol [cytosol] + NADP+ [cytosol] + 2.0839e-07 prot_P14550 [extracellular] => acetaldehyde [cytosol] + H+ [cytosol] + NADPH [cytosol]. (No1), encoded by AKR1A1.
- acetaldehyde + H2O + NAD+ => pmet_HMR_8357 in the mitochondria. (arm), encoded by ALDH3A2 or ALDH1B1 or ALDH9A1.
- pmet_HMR_8357 [mitochondria] + 1.41e-05 prot_P51648 [extracellular] => acetate [mitochondria] + 2 H+ [mitochondria] + NADH [mitochondria]. (No1), encoded by ALDH3A2.
- acetate + ATP + CoA => pmet_HMR_4099 in the mitochondria. (arm), encoded by ACSS3 or ACSS1.
- pmet_HMR_4099 [mitochondria] + 2.9551e-08 prot_Q9H6R3 [extracellular] => acetyl-CoA [mitochondria] + AMP [mitochondria] + PPi [mitochondria]. (No1), encoded by ACSS3.
- pmet_HMR_4099 [mitochondria] + 2.9551e-08 prot_Q9NUB1 [extracellular] => acetyl-CoA [mitochondria] + AMP [mitochondria] + PPi [mitochondria]. (No2), encoded by ACSS1.
- pmet_HMR_8357 [mitochondria] + 1.41e-05 prot_P30837 [extracellular] => acetate [mitochondria] + 2 H+ [mitochondria] + NADH [mitochondria]. (No2), encoded by ALDH1B1.
- pmet_HMR_8357 [mitochondria] + 1.41e-05 prot_P49189 [extracellular] => acetate [mitochondria] + 2 H+ [mitochondria] + NADH [mitochondria]. (No3), encoded by ALDH9A1.
- H2O [cytosol] + methylglyoxal [cytosol] + NADP+ [cytosol] + 0.00057249 prot_Q8N4Q0 [extracellular] => 2 H+ [cytosol] + NADPH [cytosol] + pyruvate [cytosol]. (No1), encoded by PTGR3.
- H+ + NADH + pyruvate => pmet_HMR_4388 in the cytosol. (arm), encoded by LDHB or LDHA or UEVLD.
- 1.0046e-06 prot_P07195 [extracellular] + pmet_HMR_4388 [cytosol] => L-lactate [cytosol] + NAD+ [cytosol]. (No1), encoded by LDHB.
- L-lactate + NAD+ => pmet_HMR_4388_REV in the cytosol. (reversible) (arm), encoded by LDHB or LDHA or UEVLD.
- 4.6296e-06 prot_P07195 [extracellular] + pmet_HMR_4388_REV [cytosol] => H+ [cytosol] + NADH [cytosol] + pyruvate [cytosol]. (reversible) (No1), encoded by LDHB.
- 4.6296e-06 prot_P00338 [extracellular] + pmet_HMR_4388_REV [cytosol] => H+ [cytosol] + NADH [cytosol] + pyruvate [cytosol]. (reversible) (No2), encoded by LDHA.
- 4.6296e-06 prot_Q8IX04 [extracellular] + pmet_HMR_4388_REV [cytosol] => H+ [cytosol] + NADH [cytosol] + pyruvate [cytosol]. (reversible) (No3), encoded by UEVLD.
- 1.0046e-06 prot_P00338 [extracellular] + pmet_HMR_4388 [cytosol] => L-lactate [cytosol] + NAD+ [cytosol]. (No2), encoded by LDHA.
- 1.0046e-06 prot_Q8IX04 [extracellular] + pmet_HMR_4388 [cytosol] => L-lactate [cytosol] + NAD+ [cytosol]. (No3), encoded by UEVLD.
- glucose-6-phosphate [endoplasmic reticulum] + H2O [endoplasmic reticulum] + 2.989e-06 prot_Q9BUM1 [extracellular] => glucose [endoplasmic reticulum] + Pi [endoplasmic reticulum]. (No1), encoded by G6PC3.
- H+ [mitochondria] + lipoamide [mitochondria] + pyruvate [mitochondria] + 3.9739e-06 prot_P08559 [extracellular] + 3.9739e-06 prot_P11177 [extracellular] => CO2 [mitochondria] + S-acetyldihydrolipoamide [mitochondria]. (No1), encoded by PDHA1 and PDHB.
- CoA [mitochondria] + S-acetyldihydrolipoamide [mitochondria] + 3.0899e-07 prot_P08559 [extracellular] + 3.0899e-07 prot_P11177 [extracellular] + 3.0899e-07 prot_P09622 [extracellular] + 3.0899e-07 prot_P10515 [extracellular] => acetyl-CoA [mitochondria] + dihydrolipoamide [mitochondria]. (No1), encoded by DLD and PDHA1 and DLAT and PDHB.
- ethanol [peroxisome] + H2O2 [peroxisome] + 1.2801e-09 prot_P04040 [extracellular] => acetaldehyde [peroxisome] + 2 H2O [peroxisome]. (No1), encoded by CAT.
- FAD [mitochondria] + sn-glycerol-3-phosphate [cytosol] + 8.3417e-06 prot_P43304 [extracellular] => DHAP [cytosol] + FADH2 [mitochondria]. Glycerol-3-Phosphate Dehydrogenase (FAD), Mitochondrial (No1), encoded by GPD2.
- DHAP + erythrose-4-phosphate => pmet_HMR_4355 in the cytosol. (arm), encoded by ALDOC or ALDOA or LOC112694756.
- pmet_HMR_4355 [cytosol] + 4.6529e-06 prot_P09972 [extracellular] => sedoheptulose-1,7-bisphosphate [cytosol]. (No1), encoded by ALDOC.
- pmet_HMR_4355 [cytosol] + 4.6529e-06 prot_P04075 [extracellular] => sedoheptulose-1,7-bisphosphate [cytosol]. (No2), encoded by ALDOA.
- DHAP + GAP => pmet_HMR_4375 in the cytosol. (arm), encoded by ALDOC or ALDOA or LOC112694756.
- 4.6529e-06 prot_P09972 [extracellular] + pmet_HMR_4375 [cytosol] => fructose-1,6-bisphosphate [cytosol]. (No1), encoded by ALDOC.
- fructose-1,6-bisphosphate => pmet_HMR_4375_REV in the cytosol. (reversible) (arm), encoded by ALDOC or ALDOA or LOC112694756.
- 4.6529e-06 prot_P09972 [extracellular] + pmet_HMR_4375_REV [cytosol] => DHAP [cytosol] + GAP [cytosol]. (reversible) (No1), encoded by ALDOC.
- DHAP [cytosol] + 2.9064e-08 prot_P60174 [extracellular] => GAP [cytosol]. (No1), encoded by TPI1.
- GAP [cytosol] + NAD+ [cytosol] + Pi [cytosol] + 1.3959e-06 prot_P04406 [extracellular] => 1,3-bisphospho-D-glycerate [cytosol] + H+ [cytosol] + NADH [cytosol]. (reversible) (No1), encoded by GAPDH.
- 1,3-bisphospho-D-glycerate + ADP => pmet_HMR_4368 in the cytosol. (arm), encoded by PGK1 or MIA3.
- pmet_HMR_4368 [cytosol] + 1.055e-07 prot_P00558 [extracellular] => 3-phospho-D-glycerate [cytosol] + ATP [cytosol]. (No1), encoded by PGK1.
- 3-phospho-D-glycerate => pmet_HMR_4365_REV in the cytosol. (reversible) (arm), encoded by PGAM1 or BPGM.
- 5.2411e-07 prot_P18669 [extracellular] + pmet_HMR_4365_REV [cytosol] => 2-phospho-D-glycerate [cytosol]. (reversible) (No1), encoded by PGAM1.
- 2-phospho-D-glycerate => pmet_HMR_4363 in the cytosol. (arm), encoded by ENO1 or ENO3 or ENO2.
- pmet_HMR_4363 [cytosol] + 3.4008e-06 prot_P06733 [extracellular] => H2O [cytosol] + PEP [cytosol]. (No1), encoded by ENO1.
- ADP + H+ + PEP => pmet_HMR_4358 in the cytosol. (arm), encoded by PKM or TMEM54 or HCN3.
- pmet_HMR_4358 [cytosol] + 5.8357e-06 prot_P14618 [extracellular] => ATP [cytosol] + pyruvate [cytosol]. (No1), encoded by PKM.
- pmet_HMR_4358 [cytosol] + 5.8357e-06 prot_Q969K7 [extracellular] => ATP [cytosol] + pyruvate [cytosol]. (No2), encoded by TMEM54.
- pmet_HMR_4358 [cytosol] + 5.8357e-06 prot_Q9P1Z3 [extracellular] => ATP [cytosol] + pyruvate [cytosol]. (No3), encoded by HCN3.
- H2O + PEP => pmet_HMR_4363_REV in the cytosol. (reversible) (arm), encoded by ENO1 or ENO3 or ENO2.
- 3.4008e-06 prot_P06733 [extracellular] + pmet_HMR_4363_REV [cytosol] => 2-phospho-D-glycerate [cytosol]. (reversible) (No1), encoded by ENO1.
- 2-phospho-D-glycerate => pmet_HMR_4365 in the cytosol. (arm), encoded by PGAM1 or BPGM.
- pmet_HMR_4365 [cytosol] + 0.075075 prot_P18669 [extracellular] => 3-phospho-D-glycerate [cytosol]. (No1), encoded by PGAM1.
- 3-phospho-D-glycerate + ATP => pmet_HMR_4368_REV in the cytosol. (reversible) (arm), encoded by PGK1 or MIA3.
- 3.3347e-07 prot_P00558 [extracellular] + pmet_HMR_4368_REV [cytosol] => 1,3-bisphospho-D-glycerate [cytosol] + ADP [cytosol]. (reversible) (No1), encoded by PGK1.
- 1,3-bisphospho-D-glycerate + H2O => pmet_HMR_4370 in the cytosol. (arm), encoded by ACYP1 or ACYP2.
- pmet_HMR_4370 [cytosol] + 1.9562e-07 prot_P07311 [extracellular] => 3-phospho-D-glycerate [cytosol] + H+ [cytosol] + Pi [cytosol]. (No1), encoded by ACYP1.
- pmet_HMR_4370 [cytosol] + 1.9562e-07 prot_P14621 [extracellular] => 3-phospho-D-glycerate [cytosol] + H+ [cytosol] + Pi [cytosol]. (No2), encoded by ACYP2.
- 1,3-bisphospho-D-glycerate => pmet_HMR_4371 in the cytosol. (arm), encoded by PGAM1 or BPGM.
- 0.075075 prot_P18669 [extracellular] + pmet_HMR_4371 [cytosol] => 2,3-bisphospho-D-glycerate [cytosol] + H+ [cytosol]. (No1), encoded by PGAM1.
- 2,3-bisphospho-D-glycerate [cytosol] + H2O [cytosol] + 0.075075 prot_P07738 [extracellular] => 3-phospho-D-glycerate [cytosol] + Pi [cytosol]. (No1), encoded by BPGM.
- 0.075075 prot_P07738 [extracellular] + pmet_HMR_4371 [cytosol] => 2,3-bisphospho-D-glycerate [cytosol] + H+ [cytosol]. (No2), encoded by BPGM.
- 1,3-bisphospho-D-glycerate [cytosol] + H+ [cytosol] + NADH [cytosol] + 3.7742e-06 prot_P04406 [extracellular] => GAP [cytosol] + NAD+ [cytosol] + Pi [cytosol]. (No1), encoded by GAPDH.
- GAP [cytosol] + 2.9064e-08 prot_P60174 [extracellular] => DHAP [cytosol]. (reversible) (No1), encoded by TPI1.
- 3.3347e-07 prot_Q5JRA6 [extracellular] + pmet_HMR_4368_REV [cytosol] => 1,3-bisphospho-D-glycerate [cytosol] + ADP [cytosol]. (reversible) (No2), encoded by MIA3.
- pmet_HMR_4365 [cytosol] + 0.075075 prot_P07738 [extracellular] => 3-phospho-D-glycerate [cytosol]. (No2), encoded by BPGM.
- 3.4008e-06 prot_P13929 [extracellular] + pmet_HMR_4363_REV [cytosol] => 2-phospho-D-glycerate [cytosol]. (reversible) (No2), encoded by ENO3.
- 3.4008e-06 prot_P09104 [extracellular] + pmet_HMR_4363_REV [cytosol] => 2-phospho-D-glycerate [cytosol]. (reversible) (No3), encoded by ENO2.
- pmet_HMR_4363 [cytosol] + 3.4008e-06 prot_P13929 [extracellular] => H2O [cytosol] + PEP [cytosol]. (No2), encoded by ENO3.
- pmet_HMR_4363 [cytosol] + 3.4008e-06 prot_P09104 [extracellular] => H2O [cytosol] + PEP [cytosol]. (No3), encoded by ENO2.
- 5.2411e-07 prot_P07738 [extracellular] + pmet_HMR_4365_REV [cytosol] => 2-phospho-D-glycerate [cytosol]. (reversible) (No2), encoded by BPGM.
- pmet_HMR_4368 [cytosol] + 1.055e-07 prot_Q5JRA6 [extracellular] => 3-phospho-D-glycerate [cytosol] + ATP [cytosol]. (No2), encoded by MIA3.
- 4.6529e-06 prot_P04075 [extracellular] + pmet_HMR_4375_REV [cytosol] => DHAP [cytosol] + GAP [cytosol]. (reversible) (No2), encoded by ALDOA.
- 4.6529e-06 prot_P04075 [extracellular] + pmet_HMR_4375 [cytosol] => fructose-1,6-bisphosphate [cytosol]. (No2), encoded by ALDOA.
- H+ + NADH + pyruvate => pmet_HMR_4281 in the peroxisome. (arm), encoded by LDHB or LDHA or UEVLD.
- pmet_HMR_4281 [peroxisome] + 1.0046e-06 prot_P07195 [extracellular] => L-lactate [peroxisome] + NAD+ [peroxisome]. (No1), encoded by LDHB.
- L-lactate + NAD+ => pmet_HMR_4281_REV in the peroxisome. (reversible) (arm), encoded by LDHB or LDHA or UEVLD.
- 4.6296e-06 prot_P07195 [extracellular] + pmet_HMR_4281_REV [peroxisome] => H+ [peroxisome] + NADH [peroxisome] + pyruvate [peroxisome]. (reversible) (No1), encoded by LDHB.
- 4.6296e-06 prot_P00338 [extracellular] + pmet_HMR_4281_REV [peroxisome] => H+ [peroxisome] + NADH [peroxisome] + pyruvate [peroxisome]. (reversible) (No2), encoded by LDHA.
- 4.6296e-06 prot_Q8IX04 [extracellular] + pmet_HMR_4281_REV [peroxisome] => H+ [peroxisome] + NADH [peroxisome] + pyruvate [peroxisome]. (reversible) (No3), encoded by UEVLD.
- pmet_HMR_4281 [peroxisome] + 1.0046e-06 prot_P00338 [extracellular] => L-lactate [peroxisome] + NAD+ [peroxisome]. (No2), encoded by LDHA.
- pmet_HMR_4281 [peroxisome] + 1.0046e-06 prot_Q8IX04 [extracellular] => L-lactate [peroxisome] + NAD+ [peroxisome]. (No3), encoded by UEVLD.
- ATP + fructose-6-phosphate => pmet_HMR_4379 in the cytosol. (arm), encoded by PFKP or PFKL or PFKM.
- pmet_HMR_4379 [cytosol] + 7.7809e-07 prot_Q01813 [extracellular] => ADP [cytosol] + fructose-1,6-bisphosphate [cytosol] + H+ [cytosol]. (No1), encoded by PFKP.
- pmet_HMR_4379 [cytosol] + 7.7809e-07 prot_P17858 [extracellular] => ADP [cytosol] + fructose-1,6-bisphosphate [cytosol] + H+ [cytosol]. (No2), encoded by PFKL.
- pmet_HMR_4379 [cytosol] + 7.7809e-07 prot_P08237 [extracellular] => ADP [cytosol] + fructose-1,6-bisphosphate [cytosol] + H+ [cytosol]. (No3), encoded by PFKM.
- fructose-6-phosphate + UTP => pmet_HMR_4301 in the cytosol. (arm), encoded by PFKP or PFKL or PFKM or CFAP410.
- 7.7809e-07 prot_Q01813 [extracellular] + pmet_HMR_4301 [cytosol] => fructose-1,6-bisphosphate [cytosol] + H+ [cytosol] + UDP [cytosol]. (No1), encoded by PFKP.
- 7.7809e-07 prot_P17858 [extracellular] + pmet_HMR_4301 [cytosol] => fructose-1,6-bisphosphate [cytosol] + H+ [cytosol] + UDP [cytosol]. (No2), encoded by PFKL.
- 7.7809e-07 prot_P08237 [extracellular] + pmet_HMR_4301 [cytosol] => fructose-1,6-bisphosphate [cytosol] + H+ [cytosol] + UDP [cytosol]. (No3), encoded by PFKM.
- pmet_HMR_4301 [cytosol] + 7.7809e-07 prot_O43822 [extracellular] => fructose-1,6-bisphosphate [cytosol] + H+ [cytosol] + UDP [cytosol]. (No4), encoded by CFAP410.
- fructose-6-phosphate [cytosol] + 8.3417e-08 prot_P06744 [extracellular] => glucose-6-phosphate [cytosol]. (No1), encoded by GPI.
- glucose-6-phosphate [cytosol] + 8.3417e-08 prot_P06744 [extracellular] => fructose-6-phosphate [cytosol]. (reversible) (No1), encoded by GPI.
- fructose-6-phosphate [cytosol] + 8.3417e-08 prot_P06744 [extracellular] => beta-D-glucose-6-phosphate [cytosol]. (reversible) (No1), encoded by GPI.
- beta-D-glucose-6-phosphate [cytosol] + 8.3417e-08 prot_P06744 [extracellular] => glucose-6-phosphate [cytosol]. (No1), encoded by GPI.
- glucose-6-phosphate => pmet_HMR_4396_REV in the cytosol. (reversible) (arm), encoded by PGM1 or PGM5 or PGM2.
- 1.6751e-07 prot_P36871 [extracellular] + pmet_HMR_4396_REV [cytosol] => glucose-1-phosphate [cytosol]. (reversible) (No1), encoded by PGM1.
- glucose-1-phosphate => pmet_HMR_4396 in the cytosol. (arm), encoded by PGM1 or PGM5 or PGM2.
- pmet_HMR_4396 [cytosol] + 1.6751e-07 prot_P36871 [extracellular] => glucose-6-phosphate [cytosol]. (No1), encoded by PGM1.
- glucose-6-phosphate [cytosol] + 8.3417e-08 prot_P06744 [extracellular] => beta-D-glucose-6-phosphate [cytosol]. (reversible) (No1), encoded by GPI.
- beta-D-glucose-6-phosphate [cytosol] + 8.3417e-08 prot_P06744 [extracellular] => fructose-6-phosphate [cytosol]. (No1), encoded by GPI.
- pmet_HMR_4396 [cytosol] + 1.6751e-07 prot_Q15124 [extracellular] => glucose-6-phosphate [cytosol]. (No2), encoded by PGM5.
- pmet_HMR_4396 [cytosol] + 1.6751e-07 prot_Q96G03 [extracellular] => glucose-6-phosphate [cytosol]. (No3), encoded by PGM2.
- 1.6751e-07 prot_Q15124 [extracellular] + pmet_HMR_4396_REV [cytosol] => glucose-1-phosphate [cytosol]. (reversible) (No2), encoded by PGM5.
- 1.6751e-07 prot_Q96G03 [extracellular] + pmet_HMR_4396_REV [cytosol] => glucose-1-phosphate [cytosol]. (reversible) (No3), encoded by PGM2.
- ATP + glucose => pmet_HMR_4394 in the cytosol. (arm), encoded by ADPGK or HK2.
- pmet_HMR_4394 [cytosol] + 2.3946e-06 prot_Q9BRR6 [extracellular] => ADP [cytosol] + glucose-6-phosphate [cytosol] + H+ [cytosol]. (No1), encoded by ADPGK.
- pmet_HMR_4394 [cytosol] + 4.4587e-06 prot_P52789 [extracellular] => ADP [cytosol] + glucose-6-phosphate [cytosol] + H+ [cytosol]. (No2), encoded by HK2.
- beta-D-glucose [cytosol] + 2.3148e-08 prot_Q96C23 [extracellular] => glucose [cytosol]. (No1), encoded by GALM.
- glucose [cytosol] + 2.3148e-08 prot_Q96C23 [extracellular] => beta-D-glucose [cytosol]. (reversible) (No1), encoded by GALM.
- ATP [cytosol] + beta-D-glucose [cytosol] + 4.4587e-06 prot_P52789 [extracellular] => ADP [cytosol] + beta-D-glucose-6-phosphate [cytosol] + H+ [cytosol]. (No1), encoded by HK2.
- ADP [cytosol] + beta-D-glucose [cytosol] + 2.3946e-06 prot_Q9BRR6 [extracellular] => AMP [cytosol] + beta-D-glucose-6-phosphate [cytosol] + H+ [cytosol]. (No1), encoded by ADPGK.

Genes: PTGR3, ADH5, AKR1A1, ACSS2, ACSS3, ACSS1, LDHB, LDHA, UEVLD, ALDH3B1, ALDH1A3, ALDH3A2, ALDH1B1, ALDH9A1, PFKP, PFKL, PFKM, CFAP410, ALDOC, ALDOA, LOC112694756, PKM, TMEM54, HCN3, ENO1, ENO3, ENO2, PGAM1, BPGM, PGK1, MIA3, ACYP1, ACYP2, GAPDH, GPI, TPI1, ADPGK, HK2, PGM1, PGM5, PGM2, G6PC3, PDHA1, PDHB, DLD, DLAT, GALM, CAT, GPD2